Histidine metabolism in Bacteroides sp. 2_1_22
Subsystem of AGORA 1.03 Bacteroides sp. 2_1_22, a genome-scale metabolic model of Bacteroides sp. 2_1_22. It holds 14 reactions and 16 genes.

reaction | equation | compartment | EC | gene rule | PMID
ATPPRT: ATP phosphoribosyltransferase | ATP + 5-Phospho-alpha-D-ribose 1-diphosphate => Diphosphate + 1-(5-Phosphoribosyl)-ATP | cytosol | 2.4.2.17 | 469588.3.peg.2588 | -
PRATPP: phosphoribosyl-ATP pyrophosphatase | H2O + 1-(5-Phosphoribosyl)-ATP => H+ + Diphosphate + 1-(5-Phosphoribosyl)-AMP | cytosol | 3.6.1.31 | 469588.3.peg.3813 | -
PRAMPC: phosphoribosyl-AMP cyclohydrolase | H2O + 1-(5-Phosphoribosyl)-AMP => 1-(5-Phosphoribosyl)-5-[(5-phosphoribosylamino)methylideneamino]imidazole-4-carboxamide | cytosol | 3.5.4.19 | 469588.3.peg.3813 | -
PRMICI: 1-(5-phosphoribosyl)-5-[(5-phosphoribosylamino)methylideneamino)imidazole-4-carboxamide isomerase | 1-(5-Phosphoribosyl)-5-[(5-phosphoribosylamino)methylideneamino]imidazole-4-carboxamide <=> 5-[(5-phospho-1-deoxyribulos-1-ylamino)methylideneamino]-1-(5-phosphoribosyl)imidazole-4-carboxamide | cytosol | 5.3.1.16 | 469588.3.peg.3815 | -
IG3PS: Imidazole-glycerol-3-phosphate synthase | L-glutamine + 5-[(5-phospho-1-deoxyribulos-1-ylamino)methylideneamino]-1-(5-phosphoribosyl)imidazole-4-carboxamide => 5-Amino-1-(5-Phospho-D-ribosyl)imidazole-4-carboxamide + D-erythro-1-(Imidazol-4-yl)glycerol 3-phosphate + L-glutamate(1-) + H+ | cytosol | 2.4.2.-, 4.1.3.-, 4.3.2. | 469588.3.peg.3544 or 469588.3.peg.3816 or 469588.3.peg.4356 or 469588.3.peg.4654 | -
IGPDH: imidazoleglycerol-phosphate dehydratase | D-erythro-1-(Imidazol-4-yl)glycerol 3-phosphate => H2O + 3-(Imidazol-4-yl)-2-oxopropyl phosphate | cytosol | 4.2.1.19 | 469588.3.peg.2591 | -
HSTPTr: Histidinol-phosphate aminotransferase (EC 2.6.1.9) | 2-Oxoglutarate + L-Histidinol phosphate <=> L-glutamate(1-) + 3-(Imidazol-4-yl)-2-oxopropyl phosphate | cytosol | 2.6.1.9 | 469588.3.peg.255 or 469588.3.peg.2590 | -
HISTP: histidinol-phosphatase | H2O + L-Histidinol phosphate => L-Histidinol + phosphate | cytosol | 3.1.3.15 | 469588.3.peg.2591 or 469588.3.peg.3536 or 469588.3.peg.3937 | -
HISTD: histidinol dehydrogenase | H2O + L-Histidinol + 2 NAD+ => 3 H+ + L-histidine + 2 NADH | cytosol | 1.1.1.23 | 469588.3.peg.2589 | -
HISD: Histidase | L-histidine => Ammonium + Urocanate | cytosol | - | 469588.3.peg.947 | -
URCN: Urocanase | H2O + Urocanate => 4-Imidazolone-5-propanoate | cytosol | 4.2.1.49 | 469588.3.peg.943 | -
IZPN: Imidazolonepropionase | 4-Imidazolone-5-propanoate + H2O => N-Formimidoyl-L-glutamate + H+ | cytosol | 3.5.2, 3.5.2.7 | 469588.3.peg.945 | -
HISTDOX: L-histidinol:NAD+ oxidoreductase | L-Histidinol + NAD+ <=> H+ + L-Histidinal + NADH | cytosol | - | 469588.3.peg.2589 | -
HISTLOX: L-histidinal:NAD+ oxidoreductase | H2O + L-Histidinal + NAD+ => 2 H+ + L-histidine + NADH | cytosol | - | 469588.3.peg.2589 | -

Genes: 469588.3.peg.2588, 469588.3.peg.947, 469588.3.peg.2589, 469588.3.peg.2591, 469588.3.peg.3536, 469588.3.peg.3937, 469588.3.peg.255, 469588.3.peg.2590, 469588.3.peg.3544, 469588.3.peg.3816, 469588.3.peg.4356, 469588.3.peg.4654, 469588.3.peg.945, 469588.3.peg.3813, 469588.3.peg.3815, 469588.3.peg.943